One subsystem of Path2Models BMID000000140871, a genome-scale metabolic model of Archaeoglobus fulgidus (strain ATCC 49558 / VC-16 / DSM 4304 / JCM 9628 / NBRC 100126): 5 reactions and 18 genes.
The model assigns no subsystems; reactions are grouped by the KEGG pathway of their KEGG reaction, so a group may be only a fragment of its pathway. Arrows are two-way because the pipeline did not curate directions.

1. Acetyl-CoA:acetyl-CoA C-acetyltransferase, EC 2.3.1.16, 2.3.1.9
   CoA + acetoacetyl-CoA(4-) <-> 2 acetyl-CoA(4-)  (intracellular)
   Genes: AF_RS00080 or AF_RS00655 or AF_RS01430 or AF_RS02225 or AF_RS04900 or AF_RS05210 or AF_RS12185

2. Glutaryl-CoA:(acceptor) 2,3-oxidoreductase (decarboxylating), EC 1.3.8.6, 1.3.99.7
   CO(2) + crotonoyl-CoA(4-) + a reduced electron-transfer flavoprotein <-> Electron-transferring flavoprotein + glutaryl-CoA(5-)  (intracellular)
   Genes: AF_RS05020

3. Butanoyl-CoA:(acceptor) 2,3-oxidoreductase, EC 1.3.1.44, 1.3.8.1, 1.3.99.2
   H(+) + NADH(2-) + crotonoyl-CoA(4-) <-> butanoyl-CoA + NAD(+)  (intracellular)
   Genes: AF_RS02535 or AF_RS04880

4. (S)-3-Hydroxybutanoyl-CoA:NAD+ oxidoreductase, EC 1.1.1.157, 1.1.1.211, 1.1.1.35
   H(+) + NADH(2-) + acetoacetyl-CoA(4-) <-> (S)-3-hydroxybutanoyl-CoA(4-) + NAD(+)  (intracellular)
   Genes: AF_RS06030 or AF_RS01440

5. (S)-3-Hydroxybutanoyl-CoA hydro-lyase, EC 4.2.1.-, 4.2.1.116, 4.2.1.17, 4.2.1.55
   H2O + crotonoyl-CoA(4-) <-> (S)-3-hydroxybutanoyl-CoA(4-)  (intracellular)
   Genes: AF_RS01440 or AF_RS02210 or MetaCyc_GJBC_446_MONOMER or MetaCyc_GJBC_701_MONOMER or MetaCyc_GJBC_985_MONOMER or MetaCyc_GJBC_1675_MONOMER or MetaCyc_GJBC_2481_MONOMER

Subsystem: Lysine degradation